seleno-amino acid biosynthesis (plants) in an organism or community that the file does not name
Subsystem of output_pathwaytools_HS (PaulineGHG/aucomana), a genome-scale metabolic model of an organism or community that the file does not name. It holds 3 reactions and 5 genes.

1. 5-methyltetrahydropteroyltriglutamate-- homocysteine S-methyltransferase
   seleno-L-homocysteine + 5-methyltetrahydropteroyl tri-L-glutamate => L-selenomethionine + tetrahydropteroyl tri-L-glutamate  (cytosol)
   Genes: CP000802_1_4053

2. serine O-acetyltransferase
   L-serine + acetyl-CoA => O-acetyl-L-serine + coenzyme A  (cytosol)
   Genes: CP000802_1_3821

3. cysteine synthase A
   O-acetyl-L-serine + hydrogen selenide => L-selenocysteine + acetate + H+  (cytosol)
   Genes: (CP000802_1_2538) or (CP000802_1_2546) or (CP000802_1_2651)